One subsystem of 156 (SBRG/bigg_models), a genome-scale metabolic model of an organism or community that the file does not name: 9 reactions and 8 genes.

1. Aminoacetone:oxygen oxidoreductase(deaminating)(flavin-containing), EC 1.4.3.21, 1.4.3.4, 1.4.3.6
   H2O + O2 + Aminoacetone => Methylglyoxal + Hydrogen peroxide + Ammonium  (cytosol)

2. Aldose reductase (methylglyoxal), EC 1.1.1, 1.1.1.-
   NADPH + H+ + Methylglyoxal => Acetol + NADP+  (cytosol)
   Genes: LF82_0493 or LF82_0494 or LF82_2906 or LF82_3212

3. Glyoxalase III, EC 4.2.1.130
   H2O + Methylglyoxal => H+ + D-Lactate  (cytosol)

4. D-Lactaldehyde:NAD+ 1-oxidoreductase, EC 1.1.1.78, 1.1.1.79
   Methylglyoxal + NADH + H+ => D-Lactaldehyde + NAD+  (cytosol)
   Genes: LF82_0835

5. Lacaldehyde reductase (R-propane-1,2-diol forming), EC 1.1.1.77
   NADH + D-Lactaldehyde + H+ <=> NAD+ + (R)-Propane-1,2-diol  (cytosol)

6. L-Lactaldehyde:NADP+ 1-oxidoreductase, EC 1.1.1.283, 1.2.1.49
   Methylglyoxal + H+ + NADPH => L-Lactaldehyde + NADP+  (cytosol)

7. Lactoylglutathione lyase, EC 4.4.1.5
   Reduced glutathione + Methylglyoxal => (R)-S-Lactoylglutathione  (cytosol)
   Genes: LF82_0861

8. Hydroxyacylglutathione hydrolase, EC 3.1.2.6
   H2O + (R)-S-Lactoylglutathione => D-Lactate + Reduced glutathione + H+  (cytosol)
   Genes: LF82_0862

9. Methylglyoxal synthase, EC 4.2.3.3
   Dihydroxyacetone phosphate => Methylglyoxal + Phosphate  (cytosol)
   Genes: LF82_1342

Subsystem: Methylglyoxal Metabolism